One subsystem of Treg_SpecificModel_matlab (HelikarLab/COMO), a genome-scale metabolic model of Homo sapiens: 32 reactions and 22 genes.

- 8 H2O + Starch, Structure 1 (1,6-{7[1,4-Glc], 4[1,4-Glc]}) -> 8 D-Glucose + Starch, Structure 2 (1,6-{2[1,4-Glc], [1,4-Glc]}) in the extracellular. Alpha-amylase, extracellular (strch1 -> strch2) (EC 3.2.1.1), encoded by SLC3A2 or AMY2B or AMY1C or AMY1A or AMY1B or ((SLC3A1) and (SLC7A9)) or AMY2A.
- H2O + Maltotetraose <-> D-Glucose + Maltotriose in the extracellular. Alpha-Amylase (EC 3.2.1.1), encoded by AMY2B or LYZL1 or AMY1A or AMY1B or AMY1C or AMY2A.
- H2O + Maltopentaose <-> D-Glucose + Maltotetraose in the extracellular. Alpha-Amylase (EC 3.2.1.1), encoded by AMY1A or AMY1B or AMY1C or AMY2A or AMY2B or LYZL1.
- H2O + Maltohexaose <-> D-Glucose + Maltopentaose in the extracellular. Alpha-Amylase (EC 3.2.1.1), encoded by AMY1A or AMY1B or AMY1C or AMY2A or AMY2B or LYZL1.
- H2O + Maltoheptaose <-> D-Glucose + Maltohexaose in the extracellular. Alpha-Amylase (EC 3.2.1.1), encoded by AMY1A or AMY1B or AMY1C or AMY2A or AMY2B or LYZL1.
- Maltodecaose + H2O <-> Maltononaose + D-Glucose in the extracellular. Alpha-Amylase (EC 3.2.1.1), encoded by AMY1A or AMY1B or AMY1C or AMY2A or AMY2B or LYZL1.
- Maltononaose + 2 H2O -> Maltoheptaose + 2 D-Glucose in the extracellular. Alpha-Amylase (EC 3.2.1.1), encoded by LYZL1 or AMY1B or AMY1C or AMY1A or AMY2B or AMY2A.
- Maltoheptaose + H2O -> Maltohexaose + D-Glucose in the extracellular. Alpha-Amylase (EC 3.2.1.1), encoded by LYZL1 or AMY1B or AMY1C or AMY1A or AMY2B or AMY2A.
- Maltohexaose + H2O -> Maltopentaose + D-Glucose in the extracellular. Alpha-Amylase (EC 3.2.1.1), encoded by LYZL1 or AMY1B or AMY1C or AMY1A or AMY2B or AMY2A.
- Maltopentaose + H2O -> Maltotetraose + D-Glucose in the extracellular. Alpha-Amylase (EC 3.2.1.1), encoded by LYZL1 or AMY1B or AMY1C or AMY1A or AMY2B or AMY2A.
- Maltotetraose + H2O -> D-Glucose + Maltotriose in the extracellular. Alpha-Amylase (EC 3.2.1.1), encoded by LYZL1 or AMY1B or AMY1C or AMY1A or AMY2B or AMY2A.
- Glycogen, Structure 2 (Glycogenin-1,6-{7[1,4-Glc], 4[1,4-Glc]}) + 8 H2O -> 8 D-Glucose + Glycogen, Structure 4 (Glycogenin-1,6-{2[1,4-Glc], [1,4-Glc]}) in the extracellular. Alpha-amylase, extracellular (glygn2 -> glygn4) (EC 3.2.1.1), encoded by SLC3A2 or AMY2B or AMY1C or AMY1A or AMY1B or ((SLC3A1) and (SLC7A9)) or AMY2A.
- Glycogen, Structure 3 (Glycogenin-7[1,4-Glc]) + 7 H2O -> Tyr-194 Of Apo-Glycogenin Protein (Primer For Glycogen Synthesis) + 7 D-Glucose in the cytoplasm. Glycogen phosphorylase (amyls -> glc-D) (EC 2.4.1.1), encoded by PYGB or PYGL or PYGM.
- Tyr-194 Of Apo-Glycogenin Protein (Primer For Glycogen Synthesis) + 8 Uridine-5'-Diphosphate-Glucose -> Primed Glycogenin (Glycogenin-8[1,4-Glc]) + 8 H+ + 8 Uridine Diphosphate in the cytoplasm. Glycogenin self-glucosylation, encoded by ((GYG2) and (GYS2)) or ((GYS2) and (GYG1)) or ((GYS1) and (GYG1)) or ((GYG2) and (GYS1)).
- Primed Glycogenin (Glycogenin-8[1,4-Glc]) + 3 Uridine-5'-Diphosphate-Glucose -> Glycogen, Structure 1 (Glycogenin-11[1,4-Glc]) + 3 H+ + 3 Uridine Diphosphate in the cytoplasm. Glycogen synthase (ggn -> glygn1) (EC 2.4.1.11), encoded by ((GYG2) and (GYS1)) or ((GYS2) and (GYG1)) or ((GYS1) and (GYG1)) or ((GYG2) and (GYS2)).
- Glycogen, Structure 1 (Glycogenin-11[1,4-Glc]) -> Glycogen, Structure 2 (Glycogenin-1,6-{7[1,4-Glc], 4[1,4-Glc]}) in the cytoplasm. 1,4-alpha-glucan branching enzyme (glygn1 -> glygn2) (EC 2.4.1.18), encoded by GBE1.
- Glycogen, Structure 2 (Glycogenin-1,6-{7[1,4-Glc], 4[1,4-Glc]}) + 3 Orthophosphate -> Phosphorylase-Limit Dextrin (Glycogenin-1,6{4[1,4-Glc], 4[1,4-Glc]}) + 3 D-Glucose 1-Phosphate in the cytoplasm. Glycogen phosphorylase (glygn2 -> dxtrn) (EC 2.4.1.1), encoded by PYGB or PYGM or PYGL.
- 3-Phospho-D-Glyceroyl Phosphate + D-Glucose 1-Phosphate -> 3-Phospho-D-Glycerate + D-Glucose 1,6-Bisphosphate in the cytoplasm. 3-Phospho-D-Glyceroyl-Phosphate:Alpha-D-Glucose-1-Phosphate 6-Phosphotransferase (EC 2.7.1.106), encoded by PGM2L1.
- H2O + Maltotriose -> D-Glucose + Maltose in the lysosome. Maltodextrin glucosidase (maltotriose), lysosome (EC 3.2.1.20), encoded by GAA.
- H2O + Maltose -> 2 D-Glucose in the lysosome. Alpha-glucosidase, lysosomal (EC 3.2.1.20), encoded by GAA.
- H2O + Maltotetraose <-> D-Fructose + Maltotriose in the cytoplasm. Alpha-Amylase (EC 3.2.1.1), no gene assigned.
- Maltodecaose + H2O <-> Maltononaose + D-Fructose in the cytoplasm. Alpha-Amylase (EC 3.2.1.1), no gene assigned.
- Maltononaose + 2 H2O -> Maltoheptaose + 2 D-Fructose in the cytoplasm. Alpha-Amylase (EC 3.2.1.1), encoded by LYZL1 or AMY1B or AMY1C or AMY1A or AMY2B or AMY2A.
- Maltoheptaose + H2O -> Maltohexaose + D-Fructose in the cytoplasm. Alpha-Amylase (EC 3.2.1.1), encoded by LYZL1 or AMY1B or AMY1C or AMY1A or AMY2B or AMY2A.
- Maltohexaose + H2O -> Maltopentaose + D-Fructose in the cytoplasm. Alpha-Amylase (EC 3.2.1.1), encoded by LYZL1 or AMY1B or AMY1C or AMY1A or AMY2B or AMY2A.
- Maltopentaose + H2O -> Maltotetraose + D-Fructose in the cytoplasm. Alpha-Amylase (EC 3.2.1.1), encoded by LYZL1 or AMY1B or AMY1C or AMY1A or AMY2B or AMY2A.
- Maltotetraose + H2O -> D-Fructose + Maltotriose in the cytoplasm. Alpha-Amylase (EC 3.2.1.1), encoded by LYZL1 or AMY1B or AMY1C or AMY1A or AMY2B or AMY2A.
- H2O + Maltotriose -> D-Fructose + Maltose in the cytoplasm. Alpha-Amylase (EC 3.2.1.1), encoded by LYZL1 or AMY1B or AMY1C or AMY1A or AMY2B or AMY2A.
- H2O + Maltose -> 2 D-Fructose in the cytoplasm. Alpha-Amylase (EC 3.2.1.1), encoded by LYZL1 or AMY1B or AMY1C or AMY1A or AMY2B or AMY2A.
- H2O + Maltose -> 2 D-Glucose in the cytoplasm. Alpha glucosidase (EC 3.2.1.20), encoded by MGAM or GAA or GANC.
- H2O + Maltotriose -> D-Glucose + Maltose in the cytoplasm. Maltodextrin glucosidase (maltotriose) (EC 3.2.1.20), encoded by GANC.
- H2O + 2 NAD+ + Uridine-5'-Diphosphate-Glucose -> 3 H+ + 2 NADH + Uridine-5'-Diphosphate-Glucuronate in the cytoplasm. UDPglucose 6-dehydrogenase (EC 1.1.1.22), encoded by UGDH.

Genes: SLC3A2, AMY2B, AMY1C, AMY1A, AMY1B, SLC3A1, SLC7A9, AMY2A, GYG2, GYS2, GYG1, GYS1, GBE1, PYGB, PYGM, PYGL, LYZL1, PGM2L1, MGAM, GAA, GANC, UGDH

Subsystem: Starch and sucrose metabolism